Pathway: Chloroalkane and chloroalkene degradation - Klebsiella variicola DX120E
KEGG pathway kvd00625
Organism: Klebsiella variicola DX120E (Prokaryotes > Bacteria > Enterobacteria > Klebsiella)
Genes are placed on KEGG's reference pathway by orthology. The organism may not use every step.
Class: Metabolism > Xenobiotics biodegradation and metabolism

## Reactions
  trans-3-Chloro-2-propene-1-ol => trans-3-Chloroallyl aldehyde. trans-3-Chloro-2-propene-1-ol + NAD+ <=> trans-3-Chloroallyl aldehyde + NADH + H+ (R05233, EC 1.1.1.1). Catalysed by alcohol dehydrogenase: KR75_08570; S-(hydroxymethyl)glutathione dehydrogenase / alcohol dehydrogenase: KR75_22575; acetaldehyde dehydrogenase / alcohol dehydrogenase: KR75_24355; alcohol dehydrogenase, propanol-preferring: KR75_22060.
  cis-3-Chloro-2-propene-1-ol => cis-3-Chloroallyl aldehyde. cis-3-Chloro-2-propene-1-ol + NAD+ <=> cis-3-Chloroallyl aldehyde + NADH + H+ (R05234, EC 1.1.1.1). Catalysed by alcohol dehydrogenase: KR75_08570; S-(hydroxymethyl)glutathione dehydrogenase / alcohol dehydrogenase: KR75_22575; acetaldehyde dehydrogenase / alcohol dehydrogenase: KR75_24355; alcohol dehydrogenase, propanol-preferring: KR75_22060.
  Acetylene => Ethylene. Acetylene + Reduced ferredoxin + 2 H+ + ATP + H2O <=> Ethylene + Oxidized ferredoxin + ADP + Orthophosphate (R05496, EC 1.18.6.1). Catalysed by nitrogenase molybdenum-iron protein alpha chain: KR75_26125; nitrogenase iron protein NifH: KR75_26120; nitrogenase molybdenum-iron protein beta chain: KR75_26130.
